Gut microbiome atlas model msp_1528: Riboflavin metabolism
Organism: Olsenella sp. An188 (metagenomic species pangenome msp_1528)
4 reactions.
The model file names no subsystems; reactions are grouped by the subsystem or pathway that their identifiers have in BiGG, VMH, KEGG or MetaCyc, so a group may be only a fragment of its pathway.

reaction | equation | compartment | EC | gene rule | PMID
rxn05039: pyrimidine phosphatase | H2O + 5-Amino-6--5-phosphoribitylaminouracil → Phosphate + H+ + 4--1-D-Ribitylamino-5-aminouracil | cytosol | 3.1.3.- | - | -
rxn00122: ATP:FMN adenylyltransferase | ATP + FMN → PPi + FAD | cytosol | 2.7.7.2 | - | -
rxn00391: Riboflavin-5-phosphate phosphohydrolase (acid optimum) | H2O + FMN → Phosphate + H+ + Riboflavin | cytosol | 3.1.3.2 | - | -
rxn00392: ATP:riboflavin 5'-phosphotransferase | ATP + Riboflavin → ADP + FMN | cytosol | 2.7.1.26 | - | -